AGORA 1.03 Escherichia albertii TW07627: Nucleotide interconversion
Organism: Escherichia albertii TW07627
84 reactions and 52 genes.

- 2,3-cyclic UMP(1-) + H2O → 3-UMP(2-) + H+ in the cytosol. 2,3-Cyclic UMP 3-nucleotidohydrolase, encoded by g.1841.peg.3166.
- 2,3-Cyclic CMP + H2O → 3-cmp + H+ in the cytosol. 2,3-Cyclic CMP 3-nucleotidohydrolase, encoded by g.1841.peg.3166.
- 2,3-Cyclic AMP + H2O → 3-AMP(2-) + H+ in the cytosol. 2,3-Cyclic AMP 3-nucleotidohydrolase, encoded by g.1841.peg.3166.
- 2,3-Cyclic GMP + H2O → 3-GMP + H+ in the cytosol. 2,3-Cyclic GMP 3-nucleotidohydrolase, encoded by g.1841.peg.3166.
- ATP + Deoxycytidine ⇌ ADP + dCMP + H+ in the cytosol. deoxycytidine kinase, no gene assigned.
- ATP + dCMP ⇌ ADP + dCDP in the cytosol. Cytidylate Kinase (dCMP) (EC 2.7.4.13, 2.7.4.14, 2.7.4.25), encoded by g.1841.peg.2975.
- AMP + dCTP ⇌ ADP + dCDP in the cytosol. adenylate kinase (dCTP), encoded by 502347.3.peg.2866.
- ATP + dCDP ⇌ ADP + dCTP in the cytosol. Nucleoside-Diphosphate Kinase (ATP:dCDP) (EC 2.7.4.6), encoded by g.1841.peg.786.
- dCTP + H2O + H+ → dUTP + Ammonium in the cytosol. dCTP deaminase (EC 3.5.4.13), encoded by g.1841.peg.778.
- AMP + dUTP ⇌ ADP + dUDP in the cytosol. adenylate kinase (dUTP), encoded by 502347.3.peg.2866.
- ATP + dUDP ⇌ ADP + dUTP in the cytosol. Nucleoside-Diphosphate Kinase (ATP:dUDP) (EC 2.7.4.6), encoded by g.1841.peg.786.
- ATP + dUMP ⇌ ADP + dUDP in the cytosol. ATP:dUMP Phosphotransferase, encoded by g.1841.peg.3544.
- AMP + ATP ⇌ 2 ADP in the cytosol. Adenylate Kinase (EC 2.7.4.3), encoded by 502347.3.peg.2866.
- AMP + triphosphate(5-) ⇌ ADP + Diphosphate in the cytosol. adenylate kinase (Inorganic triphosphate) (EC 2.7.4.3), encoded by g.1841.peg.2895.
- AMP + GTP ⇌ ADP + GDP in the cytosol. Adentylate Kinase (GTP) (EC 2.7.4.10, 2.7.4.4), encoded by 502347.3.peg.2866.
- ATP → 3,5-cyclic AMP(1-) + Diphosphate in the cytosol. Adenylate Cyclase (EC 4.6.1.1), encoded by ((g.1841.peg.3142 or g.1841.peg.4055)) or ((g.1841.peg.3142 or g.1841.peg.4055)).
- 3,5-cyclic AMP(1-) + H2O → AMP + H+ in the cytosol. 3, 5-Cyclic-Nucleotide Phosphodiesterase (EC 3.1.4.17, 3.1.4.53), encoded by g.1841.peg.4148.
- ADPribose + H2O → AMP + 2 H+ + alpha-D-Ribose 5-phosphate in the cytosol. ADPribose Diphosphatase (EC 3.6.1.13), encoded by g.1841.peg.4331.
- Adenylylselenate + ATP → 3-Phosphoadenylylselenate + ADP + H+ in the cytosol. Adenylyl-Selenate Kinase (EC 2.7.1.25), encoded by 502347.3.peg.1103.
- AMP + H2O → Adenine + alpha-D-Ribose 5-phosphate in the cytosol. AMP nucleosidase (EC 3.2.2.4), encoded by g.1841.peg.420.
- Adenine + H2O + H+ → Hypoxanthine + Ammonium in the cytosol. adenine deaminase (EC 3.5.4.2), encoded by g.1841.peg.3974.
- H2O + Hypoxanthine + NAD+ → H+ + NADH + Xanthine in the cytosol. hypoxanthine dehydrogenase (EC 1.17.1.4), encoded by g.1841.peg.48.
- phosphate + xanthosine ⇌ alpha-D-Ribose 1-phosphate + Xanthine in the cytosol. Purine-Nucleoside Phosphorylase (Xanthosine) (EC 2.4.2.-, 2.4.2.1), encoded by ((g.1841.peg.3312)) or ((g.1841.peg.951)).
- Adenosine + phosphate ⇌ Adenine + alpha-D-Ribose 1-phosphate in the cytosol. Purine-Nucleoside Phosphorylase (Adenosine) (EC 2.4.2.1), encoded by ((g.1841.peg.3312)) or ((g.1841.peg.951)).
- P(1),P(4)-bis(5-adenosyl) tetraphosphate(4-) + H2O → 2 ADP + 2 H+ in the cytosol. Ap4A hydrolase (EC 3.6.1.41), encoded by g.1841.peg.2543.
- H2O + adenosine 3,5-bismonophosphate(4-) → AMP + phosphate in the cytosol. 3, 5-Bisphosphate Nucleotidase (EC 3.1.3.7, 3.1.3.97), encoded by g.1841.peg.3505.
- ATP + Cytidine → ADP + CMP + H+ in the cytosol. ATPcytidine 5-Phosphotransferase (EC 2.7.1.213, 2.7.1.48), encoded by ((g.1841.peg.662)) or ((g.1841.peg.675)).
- Cytidine + GTP → CMP + GDP + H+ in the cytosol. cytidine kinase (GTP) (EC 2.7.1.213, 2.7.1.48), encoded by ((g.1841.peg.662)) or ((g.1841.peg.675)).
- ATP + CMP ⇌ ADP + CDP in the cytosol. Cytidylate Kinase (CMP) (EC 2.7.4.14, 2.7.4.25), encoded by g.1841.peg.2975.
- AMP + CTP ⇌ ADP + CDP in the cytosol. adenylate kinase (CTP), encoded by 502347.3.peg.2866.
- ATP + CDP ⇌ ADP + CTP in the cytosol. Nucleoside-Diphosphate Kinase (ATP:CDP) (EC 2.7.4.6), encoded by g.1841.peg.786.
- CTP + H2O + H+ → Ammonium + UTP in the cytosol. dCTP deaminase (EC 3.5.4.13), encoded by g.1841.peg.778.
- ATP + Ammonium + UTP → ADP + CTP + 2 H+ + phosphate in the cytosol. CTP Synthase (NH3) (EC 6.3.4.2), encoded by ((g.1841.peg.98)) or ((g.1841.peg.4687)).
- CTP + Reduced thioredoxin → dCTP + H2O + Oxidized thioredoxin in the cytosol. ribonucleoside-triphosphate reductase (CTP) (EC 1.17.4.2), encoded by g.1841.peg.3652.
- Cytidine + UTP → CMP + H+ + UDP in the cytosol. UTPcytidine 5-phosphotransferase, encoded by ((g.1841.peg.662)) or ((g.1841.peg.675)).
- ATP + UDP ⇌ ADP + UTP in the cytosol. Nucleoside-Diphosphate Kinase (ATP:UDP) (EC 2.7.4.6), encoded by 502347.3.peg.1330.
- Reduced thioredoxin + UTP → dUTP + H2O + Oxidized thioredoxin in the cytosol. ribonucleoside-triphosphate reductase (UTP) (EC 1.17.4.2), encoded by g.1841.peg.3652.
- AMP + UTP ⇌ ADP + UDP in the cytosol. Uridine triphosphate:AMP phosphotransferase, encoded by 502347.3.peg.2866.
- CDP + Reduced thioredoxin → dCDP + H2O + Oxidized thioredoxin in the cytosol. Ribonucleoside-Diphosphate Reductase (CDP) (EC 1.17.4.1), encoded by ((g.1841.peg.422)) or ((g.1841.peg.166) and (g.1841.peg.22) and (g.1841.peg.702)) or ((g.1841.peg.959)).
- ATP + dGMP ⇌ ADP + dGDP in the cytosol. Deoxyguanylate Kinase (dGMP:ATP) (EC 2.7.4.12, 2.7.4.13, 2.7.4.8), encoded by ((g.1841.peg.3544)) or ((g.1841.peg.3544)).
- AMP + dGTP ⇌ ADP + dGDP in the cytosol. adenylate kinase (dGTP), encoded by 502347.3.peg.2866.
- ATP + dGDP ⇌ ADP + dGTP in the cytosol. Nucleoside-Diphosphate Kinase (ATP:dGDP) (EC 2.7.4.6), encoded by g.1841.peg.786.
- ATP + Deoxyuridine → ADP + dUMP + H+ in the cytosol. Deoxyuridine Kinase (ATP:Deoxyuridine) (EC 2.7.1.145, 2.7.1.21), encoded by g.1841.peg.1339.
- dUMP + 5,10-Methylenetetrahydrofolate → 7,8-Dihydrofolate + dTMP in the cytosol. Thymidylate Synthase (EC 2.1.1.45), encoded by g.1841.peg.520.
- ATP + dTMP → ADP + dTDP in the cytosol. DTMP Kinase (EC 2.7.4.12, 2.7.4.13, 2.7.4.9), encoded by g.1841.peg.1208.
- AMP + dTTP ⇌ ADP + dTDP in the cytosol. adenylate kinase (dTTP), encoded by 502347.3.peg.2866.
- ATP + dTDP ⇌ ADP + dTTP in the cytosol. Nucleoside-Diphosphate Kinase (ATP:dTDP) (EC 2.7.4.6), encoded by g.1841.peg.786.
- Deoxyuridine + phosphate ⇌ 2-Deoxy-D-ribose 1-phosphate + uracil in the cytosol. Deoxyuridine Phosphorylase (EC 2.4.2.1, 2.4.2.2, 2.4.2.3), encoded by g.1841.peg.3312.
- Guanosine 3-diphosphate 5-triphosphate + H2O → H+ + phosphate + Guanosine 3,5-bis(diphosphate) in the cytosol. guanosine-5-triphosphate,3-diphosphate diphosphatase (EC 3.6.1.11, 3.6.1.40), encoded by g.1841.peg.3453.
- H2O + Guanosine 3,5-bis(diphosphate) → GDP + Diphosphate in the cytosol. guanosine-3,5-bis(diphosphate) 3-diphosphatase (EC 3.1.7.2), encoded by g.1841.peg.3476.
- H2O + Inosine → Hypoxanthine + D-ribose in the cytosol. Inosine hydrolase (EC 3.2.2.1, 3.2.2.2, 3.2.2.8), encoded by g.1841.peg.1173 or g.1841.peg.2808.
- ATP + GDP ⇌ ADP + GTP in the cytosol. Nucleoside-Diphosphate Kinase (ATP:GDP) (EC 2.7.4.6), encoded by g.1841.peg.786.
- dAMP(2-) + H2O → 2-deoxyadenosine + phosphate in the cytosol. 5-Nucleotidase (dAMP) (EC 3.1.3.5, 3.1.3.89), encoded by g.1841.peg.1672 or g.1841.peg.1512 or g.1841.peg.2151 or g.1841.peg.1575.
- 2-deoxyadenosine + H2O + H+ → Deoxyinosine + Ammonium in the cytosol. Deoxyadenosine Deaminase (EC 3.5.4.4), encoded by g.1841.peg.1627.
- AMP + H2O → Adenosine + phosphate in the cytosol. 5-Nucleotidase (AMP) (EC 3.1.3.5), encoded by g.1841.peg.1575 or g.1841.peg.2151 or g.1841.peg.1672 or g.1841.peg.1512.
- Adenosine + ATP → ADP + AMP + H+ in the cytosol. Adenosine Kinase (EC 2.7.1.20, 2.7.1.74), encoded by g.1841.peg.2833.
- dGMP + H2O → Deoxyguanosine + phosphate in the cytosol. 5-Nucleotidase (dGMP) (EC 3.1.3.5, 3.1.3.89), encoded by g.1841.peg.1672 or g.1841.peg.1512 or g.1841.peg.2151 or g.1841.peg.1575.
- 3,5-cyclic GMP(1-) + H2O → GMP + H+ in the cytosol. 3, 5-Cyclic-Nucleotide Phosphodiesterase (EC 3.1.4.17, 3.1.4.35), encoded by g.1841.peg.4148.
- ATP + GMP ⇌ ADP + GDP in the cytosol. Guanylate Kinase (GMP:ATP) (EC 2.7.4.8), encoded by ((g.1841.peg.3544)) or ((g.1841.peg.3544)).
- dATP + GMP ⇌ dADP + GDP in the cytosol. guanylate kinase (GMPdATP) (EC 2.7.4.8), encoded by g.1841.peg.3544.
- AMP + dATP ⇌ ADP + dADP in the cytosol. adenylate kinase (dATP), encoded by 502347.3.peg.2866.
- ATP + dADP ⇌ ADP + dATP in the cytosol. Nucleoside-Diphosphate Kinase (ATP:dADP) (EC 2.7.4.6), encoded by g.1841.peg.786.
- ATP + dAMP(2-) ⇌ ADP + dADP in the cytosol. ATP:AMP Phosphotransferase Ec:2.7.4.11, encoded by g.1841.peg.2895.
- GMP + 2 H+ + NADPH → IMP + NADP+ + Ammonium in the cytosol. GMP Reductase (EC 1.7.1.7), encoded by g.1841.peg.2988.
- L-aspartate(1-) + GTP + IMP → N6-(1,2-Dicarboxyethyl)-AMP + GDP + 2 H+ + phosphate in the cytosol. Adenylosuccinate Synthase (EC 6.3.4.4), encoded by 502347.3.peg.3947.
- H2O + IMP + NAD+ → H+ + NADH + Xanthosine 5-phosphate in the cytosol. IMP Dehydrogenase (EC 1.1.1.205), encoded by 502347.3.peg.1353.
- ATP + L-glutamine + H2O + Xanthosine 5-phosphate → AMP + L-glutamate(1-) + GMP + 2 H+ + Diphosphate in the cytosol. GMP Synthase (EC 6.3.5.2), encoded by 502347.3.peg.1352.
- GMP + H2O → Guanosine + phosphate in the cytosol. 5-Nucleotidase (GMP) (EC 3.1.3.5), encoded by g.1841.peg.1512 or g.1841.peg.1672 or g.1841.peg.2151 or g.1841.peg.1575.
- Guanosine + H2O → Guanine + D-ribose in the cytosol. Guanosine ribohydrolase (EC 3.2.2.1, 3.2.2.8), encoded by g.1841.peg.1173 or g.1841.peg.2808.
- ATP + Guanosine → ADP + GMP + H+ in the cytosol. guanosine kinase (EC 2.7.1.73), encoded by g.1841.peg.2344.
- Guanosine + H2O + H+ ⇌ Ammonium + xanthosine in the cytosol. Guanosine Aminohydrolase (EC 3.5.4.15), encoded by g.1841.peg.240.
- H2O + xanthosine → D-ribose + Xanthine in the cytosol. Xanthosine hydrolase (EC 3.2.2.1), encoded by g.1841.peg.1173 or g.1841.peg.2808.
- H2O + Xanthosine 5-phosphate → phosphate + xanthosine in the cytosol. 5-Nucleotidase (XMP) (EC 3.1.3.5), encoded by g.1841.peg.1512 or g.1841.peg.1672 or g.1841.peg.1575 or g.1841.peg.2151.
- ADP + Reduced thioredoxin → dADP + H2O + Oxidized thioredoxin in the cytosol. Ribonucleoside-Diphosphate Reductase (ADP) (EC 1.17.4.1), encoded by ((g.1841.peg.422)) or ((g.1841.peg.166) and (g.1841.peg.22) and (g.1841.peg.702)) or ((g.1841.peg.959)).
- GDP + Reduced thioredoxin → dGDP + H2O + Oxidized thioredoxin in the cytosol. Ribonucleoside-Diphosphate Reductase (GDP) (EC 1.17.4.1), encoded by ((g.1841.peg.422)) or ((g.1841.peg.702) and (g.1841.peg.166) and (g.1841.peg.22)) or ((g.1841.peg.959)).
- Reduced thioredoxin + UDP → dUDP + H2O + Oxidized thioredoxin in the cytosol. Ribonucleoside-Diphosphate Reductase (UDP) (EC 1.17.4.1), encoded by ((g.1841.peg.422)) or ((g.1841.peg.702) and (g.1841.peg.22) and (g.1841.peg.166)) or ((g.1841.peg.959)).
- ATP + Reduced thioredoxin → dATP + H2O + Oxidized thioredoxin in the cytosol. ribonucleoside-triphosphate reductase (ATP) (EC 1.17.4.2), encoded by g.1841.peg.3652.
- GTP + Reduced thioredoxin → dGTP + H2O + Oxidized thioredoxin in the cytosol. ribonucleoside-triphosphate reductase (GTP) (EC 1.17.4.2), encoded by g.1841.peg.3652.
- ATP + H+ + sulfate → 5-adenylyl sulfate(2-) + Diphosphate in the cytosol. Sulfate Adenylyltransferase (EC 2.7.7.4), encoded by ((g.1841.peg.314)) or ((g.1841.peg.738)).
- 5-adenylyl sulfate(2-) + ATP → ADP + H+ + Phosphoadenosine phosphosulfate in the cytosol. Adenylyl-Sulfate Kinase (EC 2.7.1.25), encoded by 502347.3.peg.1103.
- ATP + Thymidine → ADP + dTMP + H+ in the cytosol. Thymidine Kinase (ATP:Thymidine) (EC 2.7.1.145, 2.7.1.21), encoded by g.1841.peg.1339.
- ATP + UMP ⇌ ADP + UDP in the cytosol. UMP Kinase (EC 2.7.4.14, 2.7.4.22, 2.7.4.4), encoded by 502347.3.peg.3535.
- Cytidine + ITP(3-) → CMP + H+ + IDP(3-) in the cytosol. ITPcytidine 5-phosphotransferase, encoded by ((g.1841.peg.2975)) or ((g.1841.peg.675)).
- ATP + IDP(3-) ⇌ ADP + ITP(3-) in the cytosol. Nucleoside-Diphosphate Kinase (ATP:IDP) (EC 2.7.4.6), encoded by g.1841.peg.786.

Genes: g.1841.peg.3166, g.1841.peg.3974, 502347.3.peg.2866, g.1841.peg.2895, g.1841.peg.3142, g.1841.peg.4055, g.1841.peg.2833, g.1841.peg.4331, 502347.3.peg.1103, 502347.3.peg.3947, g.1841.peg.420, g.1841.peg.2543, g.1841.peg.3505, g.1841.peg.98, g.1841.peg.4687, g.1841.peg.662, g.1841.peg.675, g.1841.peg.2975, g.1841.peg.1627, g.1841.peg.778, g.1841.peg.3544, g.1841.peg.1208, g.1841.peg.1339, g.1841.peg.3312, g.1841.peg.2988, 502347.3.peg.1352, g.1841.peg.1173, g.1841.peg.2808, g.1841.peg.2344, g.1841.peg.3453, g.1841.peg.48, 502347.3.peg.1353, g.1841.peg.786, 502347.3.peg.1330, g.1841.peg.1512, g.1841.peg.1672, g.1841.peg.1575, g.1841.peg.2151, g.1841.peg.4148, g.1841.peg.3476, g.1841.peg.951, g.1841.peg.422, g.1841.peg.166, g.1841.peg.22, g.1841.peg.702, g.1841.peg.959, g.1841.peg.3652, g.1841.peg.314, g.1841.peg.738, g.1841.peg.520, 502347.3.peg.3535, g.1841.peg.240